GCF_020709385.1 (pascalaldo/bigg_models_data): Lysine biosynthesis
Organism: an organism or community that the file does not name
4 reactions and 3 genes.
The model file names no subsystems; reactions are grouped by the subsystem or pathway that their identifiers have in BiGG, VMH, KEGG or MetaCyc, so a group may be only a fragment of its pathway.

1. Dihydrodipicolinate reductase (NADH) reversible, EC 1.3.1.26
   2,3-Dihydrodipicolinate + H+ + NADH => NAD+ + 2,3,4,5-Tetrahydrodipicolinate  (cytosol)
   Genes: CLOINNGCF_020709385_00825

2. L-2,3,4,5-tetrahydrodipicolinate N2-acetyltransferase, EC 2.3.1.-, 2.3.1.89
   Acetyl-CoA + H2O + 2,3,4,5-Tetrahydrodipicolinate <=> CoA + N-Acetyl-L-2-amino-6-oxopimelate  (cytosol)
   Genes: CLOINNGCF_020709385_00830

3. E N-acetyl-L,L-diaminopimelate aminotransferase, EC 2.6.1.-
   L-Glutamate + N-Acetyl-L-2-amino-6-oxopimelate <=> 2-Oxoglutarate + N6-Acetyl-LL-2,6-diaminoheptanedioate  (cytosol)

4. N-acetyl-L,L-diaminopimelate deacetylase, EC 3.5.1.47
   H2O + N6-Acetyl-LL-2,6-diaminoheptanedioate <=> LL-2,6-Diaminoheptanedioate + Acetate  (cytosol)
   Genes: CLOINNGCF_020709385_00800

Genes: CLOINNGCF_020709385_00800, CLOINNGCF_020709385_00825, CLOINNGCF_020709385_00830